A KEGG organism pathway
Organism: Francisella cf. novicida Fx1 (Prokaryotes > Bacteria > other Gammaproteobacteria > Francisella) (part 1 of 5)
Projected from a reference pathway through KEGG orthologs, so not all of it need apply to this organism.

Reaction sequence 1
Step 1: Acetyl-[acyl-carrier protein] + Malonyl-[acyl-carrier protein] <=> Acetoacetyl-[acp]. Acetyl-[acyl-carrier protein] + Malonyl-[acyl-carrier protein] <=> Acetoacetyl-[acp] + CO2 + Acyl-carrier protein (R04355, EC 2.3.1.179). Catalysed by 3-oxoacyl-[acyl-carrier-protein] synthase II: FNFX1_1379.
Step 2: Acetoacetyl-[acp] <=> (3R)-3-Hydroxybutanoyl-[acyl-carrier protein]. (3R)-3-Hydroxybutanoyl-[acyl-carrier protein] + NADP+ <=> Acetoacetyl-[acp] + NADPH + H+ (R04533, EC 1.1.1.100). Catalysed by 3-oxoacyl-[acyl-carrier protein] reductase: FNFX1_1377.
Step 3: (3R)-3-Hydroxybutanoyl-[acyl-carrier protein] <=> But-2-enoyl-[acyl-carrier protein]. (3R)-3-Hydroxybutanoyl-[acyl-carrier protein] <=> But-2-enoyl-[acyl-carrier protein] + H2O (R04428, EC 4.2.1.59). Catalysed by 3-hydroxyacyl-[acyl-carrier-protein] dehydratase: FNFX1_1515.
Step 4: But-2-enoyl-[acyl-carrier protein] <=> Butyryl-[acp]. Butyryl-[acp] + NAD+ <=> But-2-enoyl-[acyl-carrier protein] + NADH + H+ (R04429, EC 1.3.1.9). Catalysed by enoyl-[acyl-carrier protein] reductase I: FNFX1_1268. Alternatively: Butyryl-[acp] + NADP+ <=> But-2-enoyl-[acyl-carrier protein] + NADPH + H+ (R04430, EC 1.3.1.10). Catalysed by enoyl-[acyl-carrier protein] reductase I: FNFX1_1268.
Step 5: Butyryl-[acp] + Malonyl-[acyl-carrier protein] <=> 3-Oxohexanoyl-[acp]. Butyryl-[acp] + Malonyl-[acyl-carrier protein] <=> 3-Oxohexanoyl-[acp] + CO2 + Acyl-carrier protein (R04952, EC 2.3.1.179). Catalysed by 3-oxoacyl-[acyl-carrier-protein] synthase II: FNFX1_1379.
Step 6: 3-Oxohexanoyl-[acp] <=> (3R)-3-Hydroxyhexanoyl-[acyl-carrier protein]. (3R)-3-Hydroxyhexanoyl-[acyl-carrier protein] + NADP+ <=> 3-Oxohexanoyl-[acp] + NADPH + H+ (R04953, EC 1.1.1.100). Catalysed by 3-oxoacyl-[acyl-carrier protein] reductase: FNFX1_1377.
Step 7: (3R)-3-Hydroxyhexanoyl-[acyl-carrier protein] <=> trans-Hex-2-enoyl-[acp]. (3R)-3-Hydroxyhexanoyl-[acyl-carrier protein] <=> trans-Hex-2-enoyl-[acp] + H2O (R04954, EC 4.2.1.59). Catalysed by 3-hydroxyacyl-[acyl-carrier-protein] dehydratase: FNFX1_1515.
Step 8: trans-Hex-2-enoyl-[acp] <=> Hexanoyl-[acp]. Hexanoyl-[acp] + NAD+ <=> trans-Hex-2-enoyl-[acp] + NADH + H+ (R04955, EC 1.3.1.9). Catalysed by enoyl-[acyl-carrier protein] reductase I: FNFX1_1268. Alternatively: Hexanoyl-[acp] + NADP+ <=> trans-Hex-2-enoyl-[acp] + NADPH + H+ (R04956, EC 1.3.1.10). Catalysed by enoyl-[acyl-carrier protein] reductase I: FNFX1_1268.
Step 9: Hexanoyl-[acp] + Malonyl-[acyl-carrier protein] <=> 3-Oxooctanoyl-[acp]. Hexanoyl-[acp] + Malonyl-[acyl-carrier protein] <=> 3-Oxooctanoyl-[acp] + CO2 + Acyl-carrier protein (R04957, EC 2.3.1.179). Catalysed by 3-oxoacyl-[acyl-carrier-protein] synthase II: FNFX1_1379.
Step 10: 3-Oxooctanoyl-[acp] <=> (3R)-3-Hydroxyoctanoyl-[acyl-carrier protein]. (3R)-3-Hydroxyoctanoyl-[acyl-carrier protein] + NADP+ <=> 3-Oxooctanoyl-[acp] + NADPH + H+ (R04536, EC 1.1.1.100). Catalysed by 3-oxoacyl-[acyl-carrier protein] reductase: FNFX1_1377.
Step 11: (3R)-3-Hydroxyoctanoyl-[acyl-carrier protein] <=> trans-Oct-2-enoyl-[acp]. (3R)-3-Hydroxyoctanoyl-[acyl-carrier protein] <=> trans-Oct-2-enoyl-[acp] + H2O (R04537, EC 4.2.1.59). Catalysed by 3-hydroxyacyl-[acyl-carrier-protein] dehydratase: FNFX1_1515.
Step 12: trans-Oct-2-enoyl-[acp] <=> Octanoyl-[acp]. Octanoyl-[acp] + NAD+ <=> trans-Oct-2-enoyl-[acp] + NADH + H+ (R04958, EC 1.3.1.9). Catalysed by enoyl-[acyl-carrier protein] reductase I: FNFX1_1268. Alternatively: Octanoyl-[acp] + NADP+ <=> trans-Oct-2-enoyl-[acp] + NADPH + H+ (R04959, EC 1.3.1.10). Catalysed by enoyl-[acyl-carrier protein] reductase I: FNFX1_1268.
Step 13: Octanoyl-[acp] + Malonyl-[acyl-carrier protein] <=> 3-Oxodecanoyl-[acp]. Octanoyl-[acp] + Malonyl-[acyl-carrier protein] <=> 3-Oxodecanoyl-[acp] + CO2 + Acyl-carrier protein (R04960, EC 2.3.1.179). Catalysed by 3-oxoacyl-[acyl-carrier-protein] synthase II: FNFX1_1379.
Step 14: 3-Oxodecanoyl-[acp] <=> (3R)-3-Hydroxydecanoyl-[acyl-carrier protein]. (3R)-3-Hydroxydecanoyl-[acyl-carrier protein] + NADP+ <=> 3-Oxodecanoyl-[acp] + NADPH (R04534, EC 1.1.1.100). Catalysed by 3-oxoacyl-[acyl-carrier protein] reductase: FNFX1_1377.
Step 15: (3R)-3-Hydroxydecanoyl-[acyl-carrier protein] <=> trans-Dec-2-enoyl-[acp]. (3R)-3-Hydroxydecanoyl-[acyl-carrier protein] <=> trans-Dec-2-enoyl-[acp] + H2O (R04535, EC 4.2.1.59). Catalysed by 3-hydroxyacyl-[acyl-carrier-protein] dehydratase: FNFX1_1515.
Step 16: trans-Dec-2-enoyl-[acp] <=> Decanoyl-[acp]. Decanoyl-[acp] + NAD+ <=> trans-Dec-2-enoyl-[acp] + NADH + H+ (R04961, EC 1.3.1.9). Catalysed by enoyl-[acyl-carrier protein] reductase I: FNFX1_1268. Alternatively: Decanoyl-[acp] + NADP+ <=> trans-Dec-2-enoyl-[acp] + NADPH + H+ (R04962, EC 1.3.1.10). Catalysed by enoyl-[acyl-carrier protein] reductase I: FNFX1_1268.
Step 17: Decanoyl-[acp] + Malonyl-[acyl-carrier protein] <=> 3-Oxododecanoyl-[acp]. Decanoyl-[acp] + Malonyl-[acyl-carrier protein] <=> 3-Oxododecanoyl-[acp] + CO2 + Acyl-carrier protein (R04963, EC 2.3.1.179). Catalysed by 3-oxoacyl-[acyl-carrier-protein] synthase II: FNFX1_1379.
Step 18: 3-Oxododecanoyl-[acp] <=> (3R)-3-Hydroxydodecanoyl-[acyl-carrier protein]. (3R)-3-Hydroxydodecanoyl-[acyl-carrier protein] + NADP+ <=> 3-Oxododecanoyl-[acp] + NADPH + H+ (R04964, EC 1.1.1.100). Catalysed by 3-oxoacyl-[acyl-carrier protein] reductase: FNFX1_1377.
Step 19: (3R)-3-Hydroxydodecanoyl-[acyl-carrier protein] <=> trans-Dodec-2-enoyl-[acp]. (3R)-3-Hydroxydodecanoyl-[acyl-carrier protein] <=> trans-Dodec-2-enoyl-[acp] + H2O (R04965, EC 4.2.1.59). Catalysed by 3-hydroxyacyl-[acyl-carrier-protein] dehydratase: FNFX1_1515.
Step 20: trans-Dodec-2-enoyl-[acp] <=> Dodecanoyl-[acyl-carrier protein]. Dodecanoyl-[acyl-carrier protein] + NAD+ <=> trans-Dodec-2-enoyl-[acp] + NADH + H+ (R04724, EC 1.3.1.9). Catalysed by enoyl-[acyl-carrier protein] reductase I: FNFX1_1268. Alternatively: Dodecanoyl-[acyl-carrier protein] + NADP+ <=> trans-Dodec-2-enoyl-[acp] + NADPH + H+ (R04725, EC 1.3.1.10). Catalysed by enoyl-[acyl-carrier protein] reductase I: FNFX1_1268.
Step 21: Dodecanoyl-[acyl-carrier protein] + Malonyl-[acyl-carrier protein] <=> 3-Oxotetradecanoyl-[acp]. Dodecanoyl-[acyl-carrier protein] + Malonyl-[acyl-carrier protein] <=> 3-Oxotetradecanoyl-[acp] + CO2 + Acyl-carrier protein (R04726, EC 2.3.1.179). Catalysed by 3-oxoacyl-[acyl-carrier-protein] synthase II: FNFX1_1379.
Step 22: 3-Oxotetradecanoyl-[acp] <=> (3R)-3-Hydroxytetradecanoyl-[acyl-carrier protein]. (3R)-3-Hydroxytetradecanoyl-[acyl-carrier protein] + NADP+ <=> 3-Oxotetradecanoyl-[acp] + NADPH + H+ (R04566, EC 1.1.1.100). Catalysed by 3-oxoacyl-[acyl-carrier protein] reductase: FNFX1_1377.
Step 23: (3R)-3-Hydroxytetradecanoyl-[acyl-carrier protein] <=> trans-Tetradec-2-enoyl-[acp]. (3R)-3-Hydroxytetradecanoyl-[acyl-carrier protein] <=> trans-Tetradec-2-enoyl-[acp] + H2O (R04568, EC 4.2.1.59). Catalysed by 3-hydroxyacyl-[acyl-carrier-protein] dehydratase: FNFX1_1515.
Step 24: trans-Tetradec-2-enoyl-[acp] <=> Tetradecanoyl-[acp]. Tetradecanoyl-[acp] + NAD+ <=> trans-Tetradec-2-enoyl-[acp] + NADH + H+ (R04966, EC 1.3.1.9). Catalysed by enoyl-[acyl-carrier protein] reductase I: FNFX1_1268. Alternatively: Tetradecanoyl-[acp] + NADP+ <=> trans-Tetradec-2-enoyl-[acp] + NADPH + H+ (R04967, EC 1.3.1.10). Catalysed by enoyl-[acyl-carrier protein] reductase I: FNFX1_1268.
Step 25: Tetradecanoyl-[acp] + Malonyl-[acyl-carrier protein] <=> 3-Oxohexadecanoyl-[acp]. Tetradecanoyl-[acp] + Malonyl-[acyl-carrier protein] <=> 3-Oxohexadecanoyl-[acp] + CO2 + Acyl-carrier protein (R04968, EC 2.3.1.179). Catalysed by 3-oxoacyl-[acyl-carrier-protein] synthase II: FNFX1_1379.
Step 26: 3-Oxohexadecanoyl-[acp] <=> (3R)-3-Hydroxypalmitoyl-[acyl-carrier protein]. (3R)-3-Hydroxypalmitoyl-[acyl-carrier protein] + NADP+ <=> 3-Oxohexadecanoyl-[acp] + NADPH + H+ (R04543, EC 1.1.1.100). Catalysed by 3-oxoacyl-[acyl-carrier protein] reductase: FNFX1_1377.
Step 27: (3R)-3-Hydroxypalmitoyl-[acyl-carrier protein] <=> trans-Hexadec-2-enoyl-[acp]. (3R)-3-Hydroxypalmitoyl-[acyl-carrier protein] <=> trans-Hexadec-2-enoyl-[acp] + H2O (R04544, EC 4.2.1.59). Catalysed by 3-hydroxyacyl-[acyl-carrier-protein] dehydratase: FNFX1_1515.
Step 28: trans-Hexadec-2-enoyl-[acp] <=> Hexadecanoyl-[acp]. Hexadecanoyl-[acp] + NAD+ <=> trans-Hexadec-2-enoyl-[acp] + NADH + H+ (R04969, EC 1.3.1.9). Catalysed by enoyl-[acyl-carrier protein] reductase I: FNFX1_1268. Alternatively: Hexadecanoyl-[acp] + NADP+ <=> trans-Hexadec-2-enoyl-[acp] + NADPH + H+ (R04970, EC 1.3.1.10). Catalysed by enoyl-[acyl-carrier protein] reductase I: FNFX1_1268.

Reaction sequence 2
Step 1: 5-Phospho-alpha-D-ribose 1-diphosphate + L-Glutamine <=> 5-Phosphoribosylamine. 5-Phosphoribosylamine + Diphosphate + L-Glutamate <=> L-Glutamine + 5-Phospho-alpha-D-ribose 1-diphosphate + H2O (R01072, EC 2.4.2.14). Catalysed by amidophosphoribosyltransferase: FNFX1_1741.
Step 2: 5-Phosphoribosylamine <=> 5'-Phosphoribosylglycinamide. ATP + 5-Phosphoribosylamine + Glycine <=> ADP + Orthophosphate + 5'-Phosphoribosylglycinamide (R04144, EC 6.3.4.13). Catalysed by fusion protein PurCD: FNFX1_0413.
Step 3: 5'-Phosphoribosylglycinamide <=> 5'-Phosphoribosyl-N-formylglycinamide. 10-Formyltetrahydrofolate + 5'-Phosphoribosylglycinamide <=> Tetrahydrofolate + 5'-Phosphoribosyl-N-formylglycinamide (R04325, EC 2.1.2.2). Catalysed by phosphoribosylglycinamide formyltransferase 1: FNFX1_0414. Alternatively: Formate + ATP + 5'-Phosphoribosylglycinamide <=> ADP + Orthophosphate + 5'-Phosphoribosyl-N-formylglycinamide (R06974, EC 6.3.1.21). Catalysed by phosphoribosylglycinamide formyltransferase 2: FNFX1_1781.
Step 4: 5'-Phosphoribosyl-N-formylglycinamide <=> 2-(Formamido)-N1-(5'-phosphoribosyl)acetamidine. ATP + 5'-Phosphoribosyl-N-formylglycinamide + L-Glutamine + H2O <=> ADP + Orthophosphate + 2-(Formamido)-N1-(5'-phosphoribosyl)acetamidine + L-Glutamate (R04463, EC 6.3.5.3). Catalysed by phosphoribosylformylglycinamidine synthase: FNFX1_1740.
Step 5: 2-(Formamido)-N1-(5'-phosphoribosyl)acetamidine <=> Aminoimidazole ribotide. ATP + 2-(Formamido)-N1-(5'-phosphoribosyl)acetamidine <=> ADP + Orthophosphate + Aminoimidazole ribotide (R04208, EC 6.3.3.1). Catalysed by phosphoribosylformylglycinamidine cyclo-ligase: FNFX1_0412.
Step 6: Aminoimidazole ribotide <=> 5-Carboxyamino-1-(5-phospho-D-ribosyl)imidazole. ATP + Aminoimidazole ribotide + HCO3- <=> ADP + Orthophosphate + 5-Carboxyamino-1-(5-phospho-D-ribosyl)imidazole (R07404, EC 6.3.4.18). Catalysed by 5-(carboxyamino)imidazole ribonucleotide synthase: FNFX1_0416.
Step 7: 5-Carboxyamino-1-(5-phospho-D-ribosyl)imidazole <=> 1-(5-Phospho-D-ribosyl)-5-amino-4-imidazolecarboxylate (R07405, EC 5.4.99.18). Catalysed by 5-(carboxyamino)imidazole ribonucleotide mutase: FNFX1_0415.
Step 8: 1-(5-Phospho-D-ribosyl)-5-amino-4-imidazolecarboxylate <=> 1-(5'-Phosphoribosyl)-5-amino-4-(N-succinocarboxamide)-imidazole. ATP + 1-(5-Phospho-D-ribosyl)-5-amino-4-imidazolecarboxylate + L-Aspartate <=> ADP + Orthophosphate + 1-(5'-Phosphoribosyl)-5-amino-4-(N-succinocarboxamide)-imidazole (R04591, EC 6.3.2.6). Catalysed by fusion protein PurCD: FNFX1_0413.
Step 9: 1-(5'-Phosphoribosyl)-5-amino-4-(N-succinocarboxamide)-imidazole <=> 1-(5'-Phosphoribosyl)-5-amino-4-imidazolecarboxamide. 1-(5'-Phosphoribosyl)-5-amino-4-(N-succinocarboxamide)-imidazole <=> Fumarate + 1-(5'-Phosphoribosyl)-5-amino-4-imidazolecarboxamide (R04559, EC 4.3.2.2). Catalysed by adenylosuccinate lyase: FNFX1_1735.
Step 10: 1-(5'-Phosphoribosyl)-5-amino-4-imidazolecarboxamide <=> 1-(5'-Phosphoribosyl)-5-formamido-4-imidazolecarboxamide. 10-Formyltetrahydrofolate + 1-(5'-Phosphoribosyl)-5-amino-4-imidazolecarboxamide <=> Tetrahydrofolate + 1-(5'-Phosphoribosyl)-5-formamido-4-imidazolecarboxamide (R04560, EC 2.1.2.3). Catalysed by phosphoribosylaminoimidazolecarboxamide formyltransferase / IMP cyclohydrolase: FNFX1_0172.
Step 11: 1-(5'-Phosphoribosyl)-5-formamido-4-imidazolecarboxamide <=> IMP. IMP + H2O <=> 1-(5'-Phosphoribosyl)-5-formamido-4-imidazolecarboxamide (R01127, EC 3.5.4.10). Catalysed by phosphoribosylaminoimidazolecarboxamide formyltransferase / IMP cyclohydrolase: FNFX1_0172.

Reaction sequence 3
Step 1: Acetyl-CoA + Oxaloacetate <=> Citrate. Citrate + CoA <=> Acetyl-CoA + H2O + Oxaloacetate (R00351, EC 2.3.3.1). Catalysed by citrate synthase: FNFX1_1680.
Step 2: Citrate <=> Isocitrate. Citrate <=> cis-Aconitate + H2O (R01325, EC 4.2.1.3). Catalysed by aconitate hydratase: FNFX1_1665. Then: Isocitrate <=> cis-Aconitate + H2O (R01900, EC 4.2.1.3). Catalysed by aconitate hydratase: FNFX1_1665. Alternatively: Citrate <=> Isocitrate (R01324, EC 4.2.1.3). Catalysed by aconitate hydratase: FNFX1_1665.
Step 3: Isocitrate <=> 2-Oxoglutarate. Isocitrate + NADP+ <=> Oxalosuccinate + NADPH + H+ (R01899, EC 1.1.1.42). Catalysed by isocitrate dehydrogenase: FNFX1_1471. Then: Oxalosuccinate <=> 2-Oxoglutarate + CO2 (R00268, EC 1.1.1.42). Catalysed by isocitrate dehydrogenase: FNFX1_1471. Alternatively: Isocitrate + NADP+ <=> 2-Oxoglutarate + CO2 + NADPH + H+ (R00267, EC 1.1.1.42). Catalysed by isocitrate dehydrogenase: FNFX1_1471.
Step 4: 2-Oxoglutarate + Enzyme N6-(lipoyl)lysine => [Dihydrolipoyllysine-residue succinyltransferase] S-succinyldihydrolipoyllysine. 2-Oxoglutarate + Thiamin diphosphate <=> 3-Carboxy-1-hydroxypropyl-ThPP + CO2 (R00621, EC 1.2.4.2). Catalysed by 2-oxoglutarate dehydrogenase E1 component: FNFX1_1675. Then: 3-Carboxy-1-hydroxypropyl-ThPP + Enzyme N6-(lipoyl)lysine <=> [Dihydrolipoyllysine-residue succinyltransferase] S-succinyldihydrolipoyllysine + Thiamin diphosphate (R03316, EC 1.2.4.2). Catalysed by 2-oxoglutarate dehydrogenase E1 component: FNFX1_1675. Alternatively: 2-Oxoglutarate + Enzyme N6-(lipoyl)lysine <=> [Dihydrolipoyllysine-residue succinyltransferase] S-succinyldihydrolipoyllysine + CO2 (R01700, EC 1.2.4.2). Catalysed by 2-oxoglutarate dehydrogenase E1 component: FNFX1_1675.
Step 5: [Dihydrolipoyllysine-residue succinyltransferase] S-succinyldihydrolipoyllysine => Succinyl-CoA + Enzyme N6-(dihydrolipoyl)lysine. Succinyl-CoA + Enzyme N6-(dihydrolipoyl)lysine <=> CoA + [Dihydrolipoyllysine-residue succinyltransferase] S-succinyldihydrolipoyllysine (R02570, EC 2.3.1.61). Catalysed by 2-oxoglutarate dehydrogenase E2 component (dihydrolipoamide succinyltransferase): FNFX1_1674.
Step 6: Enzyme N6-(dihydrolipoyl)lysine <=> Enzyme N6-(lipoyl)lysine. Enzyme N6-(dihydrolipoyl)lysine + NAD+ <=> Enzyme N6-(lipoyl)lysine + NADH + H+ (R07618, EC 1.8.1.4). Catalysed by dihydrolipoyl dehydrogenase: FNFX1_1523.
Step 7: Succinyl-CoA <=> Succinate. ATP + Succinate + CoA <=> ADP + Orthophosphate + Succinyl-CoA (R00405, EC 6.2.1.5). Catalysed by succinyl-CoA synthetase alpha subunit: FNFX1_0586; succinyl-CoA synthetase beta subunit: FNFX1_0587.
Step 8: Succinate <=> Fumarate. Quinone + Succinate <=> Hydroquinone + Fumarate (R02164, EC 1.3.5.1). Catalysed by succinate dehydrogenase flavoprotein subunit: FNFX1_1677; succinate dehydrogenase iron-sulfur subunit: FNFX1_1676; succinate dehydrogenase cytochrome b subunit: FNFX1_1679; succinate dehydrogenase membrane anchor subunit: FNFX1_1678.
Step 9: Fumarate <=> (S)-Malate. (S)-Malate <=> Fumarate + H2O (R01082, EC 4.2.1.2). Catalysed by fumarate hydratase, class I: FNFX1_0341; fumarate hydratase, class II: FNFX1_0220.
Step 10: (S)-Malate <=> Oxaloacetate. (S)-Malate + NAD+ <=> Oxaloacetate + NADH + H+ (R00342, EC 1.1.1.37). Catalysed by malate dehydrogenase: FNFX1_1014.

Reaction sequence 4
Step 1: Pyruvate <=> (S)-2-Acetolactate. (S)-2-Acetolactate + CO2 <=> 2 Pyruvate (R00226, EC 2.2.1.6). Catalysed by acetolactate synthase I/II/III large subunit: FNFX1_1083; acetolactate synthase I/III small subunit: FNFX1_1082.
Step 2: (S)-2-Acetolactate <=> 3-Hydroxy-3-methyl-2-oxobutanoic acid (R05071, EC 1.1.1.86). Catalysed by ketol-acid reductoisomerase: FNFX1_1081.
Step 3: 3-Hydroxy-3-methyl-2-oxobutanoic acid => (R)-2,3-Dihydroxy-3-methylbutanoate. (R)-2,3-Dihydroxy-3-methylbutanoate + NADP+ <=> 3-Hydroxy-3-methyl-2-oxobutanoic acid + NADPH + H+ (R04440, EC 1.1.1.86). Catalysed by ketol-acid reductoisomerase: FNFX1_1081.
Alternative to steps 2-3: (S)-2-Acetolactate => (R)-2,3-Dihydroxy-3-methylbutanoate. (R)-2,3-Dihydroxy-3-methylbutanoate + NADP+ <=> (S)-2-Acetolactate + NADPH + H+ (R04439, EC 1.1.1.86). Catalysed by ketol-acid reductoisomerase: FNFX1_1081.
Step 4: (R)-2,3-Dihydroxy-3-methylbutanoate <=> 3-Methyl-2-oxobutanoic acid. (R)-2,3-Dihydroxy-3-methylbutanoate <=> 3-Methyl-2-oxobutanoic acid + H2O (R04441, EC 4.2.1.9). Catalysed by dihydroxy-acid dehydratase: FNFX1_1085.
Step 5: 3-Methyl-2-oxobutanoic acid <=> L-Valine. L-Valine + 2-Oxoglutarate <=> 3-Methyl-2-oxobutanoic acid + L-Glutamate (R01214, EC 2.6.1.42). Catalysed by branched-chain amino acid aminotransferase: FNFX1_0053.
Step 6: New starting compound: 2-Oxobutanoate <=> (S)-2-Aceto-2-hydroxybutanoate. Pyruvate + 2-Oxobutanoate <=> (S)-2-Aceto-2-hydroxybutanoate + CO2 (R08648, EC 2.2.1.6). Catalysed by acetolactate synthase I/II/III large subunit: FNFX1_1083; acetolactate synthase I/III small subunit: FNFX1_1082.
Step 7: (S)-2-Aceto-2-hydroxybutanoate <=> (R)-3-Hydroxy-3-methyl-2-oxopentanoate (R05069, EC 1.1.1.86). Catalysed by ketol-acid reductoisomerase: FNFX1_1081.
Step 8: (R)-3-Hydroxy-3-methyl-2-oxopentanoate => (R)-2,3-Dihydroxy-3-methylpentanoate. (R)-2,3-Dihydroxy-3-methylpentanoate + NADP+ <=> (R)-3-Hydroxy-3-methyl-2-oxopentanoate + NADPH + H+ (R05068, EC 1.1.1.86). Catalysed by ketol-acid reductoisomerase: FNFX1_1081.
Step 9: (R)-2,3-Dihydroxy-3-methylpentanoate <=> (S)-3-Methyl-2-oxopentanoic acid. (R)-2,3-Dihydroxy-3-methylpentanoate <=> (S)-3-Methyl-2-oxopentanoic acid + H2O (R05070, EC 4.2.1.9). Catalysed by dihydroxy-acid dehydratase: FNFX1_1085.
Step 10: (S)-3-Methyl-2-oxopentanoic acid <=> L-Isoleucine. L-Isoleucine + 2-Oxoglutarate <=> (S)-3-Methyl-2-oxopentanoic acid + L-Glutamate (R02199, EC 2.6.1.42). Catalysed by branched-chain amino acid aminotransferase: FNFX1_0053.

Reaction sequence 5
Step 1: Malonyl-[acyl-carrier protein] <=> Malonyl-[acp] methyl ester. S-Adenosyl-L-methionine + Malonyl-[acyl-carrier protein] <=> S-Adenosyl-L-homocysteine + Malonyl-[acp] methyl ester (R09543, EC 2.1.1.197). Catalysed by malonyl-CoA O-methyltransferase: FNFX1_0443, FNFX1_0822.
Step 2: Malonyl-[acp] methyl ester <=> 3-Ketoglutaryl-[acp] methyl ester. Malonyl-[acp] methyl ester + Malonyl-[acyl-carrier protein] <=> 3-Ketoglutaryl-[acp] methyl ester + CO2 + Acyl-carrier protein (R10115, EC 2.3.1.179). Catalysed by 3-oxoacyl-[acyl-carrier-protein] synthase II: FNFX1_1379.
Step 3: 3-Ketoglutaryl-[acp] methyl ester <=> 3-Hydroxyglutaryl-[acp] methyl ester. 3-Ketoglutaryl-[acp] methyl ester + NADPH + H+ <=> 3-Hydroxyglutaryl-[acp] methyl ester + NADP+ (R10116, EC 1.1.1.100). Catalysed by 3-oxoacyl-[acyl-carrier protein] reductase: FNFX1_1377.
Step 4: 3-Hydroxyglutaryl-[acp] methyl ester <=> Enoylglutaryl-[acp] methyl ester. 3-Hydroxyglutaryl-[acp] methyl ester <=> Enoylglutaryl-[acp] methyl ester + H2O (R10117, EC 4.2.1.59). Catalysed by 3-hydroxyacyl-[acyl-carrier-protein] dehydratase: FNFX1_1515.
Step 5: Enoylglutaryl-[acp] methyl ester <=> Glutaryl-[acp] methyl ester. Enoylglutaryl-[acp] methyl ester + NADPH + H+ <=> Glutaryl-[acp] methyl ester + NADP+ (R10118, EC 1.3.1.10). Catalysed by enoyl-[acyl-carrier protein] reductase I: FNFX1_1268.
Step 6: Glutaryl-[acp] methyl ester <=> 3-Ketopimeloyl-[acp] methyl ester. Glutaryl-[acp] methyl ester + Malonyl-[acyl-carrier protein] <=> 3-Ketopimeloyl-[acp] methyl ester + CO2 + Acyl-carrier protein (R10119, EC 2.3.1.179). Catalysed by 3-oxoacyl-[acyl-carrier-protein] synthase II: FNFX1_1379.
Step 7: 3-Ketopimeloyl-[acp] methyl ester <=> 3-Hydroxypimeloyl-[acp] methyl ester. 3-Ketopimeloyl-[acp] methyl ester + NADPH + H+ <=> 3-Hydroxypimeloyl-[acp] methyl ester + NADP+ (R10120, EC 1.1.1.100). Catalysed by 3-oxoacyl-[acyl-carrier protein] reductase: FNFX1_1377.
Step 8: 3-Hydroxypimeloyl-[acp] methyl ester <=> Enoylpimeloyl-[acp] methyl ester. 3-Hydroxypimeloyl-[acp] methyl ester <=> Enoylpimeloyl-[acp] methyl ester + H2O (R10121, EC 4.2.1.59). Catalysed by 3-hydroxyacyl-[acyl-carrier-protein] dehydratase: FNFX1_1515.
Step 9: Enoylpimeloyl-[acp] methyl ester <=> Pimeloyl-[acyl-carrier protein] methyl ester. Enoylpimeloyl-[acp] methyl ester + NADPH + H+ <=> Pimeloyl-[acyl-carrier protein] methyl ester + NADP+ (R10122, EC 1.3.1.10). Catalysed by enoyl-[acyl-carrier protein] reductase I: FNFX1_1268.
Step 10: Pimeloyl-[acyl-carrier protein] methyl ester <=> Pimeloyl-[acyl-carrier protein]. Pimeloyl-[acyl-carrier protein] methyl ester + H2O <=> Pimeloyl-[acyl-carrier protein] + Methanol (R09725, EC 3.1.1.85). Catalysed by pimeloyl-[acyl-carrier protein] methyl ester esterase: FNFX1_0827.

Reaction sequence 6
Step 1: ADP <=> dADP. dADP + Thioredoxin disulfide + H2O <=> Thioredoxin + ADP (R02017, EC 1.17.4.1). Catalysed by ribonucleoside-diphosphate reductase alpha chain: FNFX1_1015; ribonucleoside-diphosphate reductase beta chain: FNFX1_1017.
Step 2: dADP <=> dATP. ATP + dADP <=> ADP + dATP (R01137, EC 2.7.4.6). Catalysed by nucleoside-diphosphate kinase: FNFX1_0277.
Step 3: New starting compound: GDP <=> dGDP. dGDP + Thioredoxin disulfide + H2O <=> GDP + Thioredoxin (R02019, EC 1.17.4.1). Catalysed by ribonucleoside-diphosphate reductase alpha chain: FNFX1_1015; ribonucleoside-diphosphate reductase beta chain: FNFX1_1017.
Step 4: dGDP <=> dGTP. ATP + dGDP <=> ADP + dGTP (R01857, EC 2.7.4.6). Catalysed by nucleoside-diphosphate kinase: FNFX1_0277.
Step 5: New starting compound: CDP <=> dCDP. dCDP + Thioredoxin disulfide + H2O <=> Thioredoxin + CDP (R02024, EC 1.17.4.1). Catalysed by ribonucleoside-diphosphate reductase alpha chain: FNFX1_1015; ribonucleoside-diphosphate reductase beta chain: FNFX1_1017.
Step 6: dCDP <=> dCTP. ATP + dCDP <=> ADP + dCTP (R02326, EC 2.7.4.6). Catalysed by nucleoside-diphosphate kinase: FNFX1_0277.
Step 7: New starting compound: UDP <=> dUDP. dUDP + Thioredoxin disulfide + H2O <=> Thioredoxin + UDP (R02018, EC 1.17.4.1). Catalysed by ribonucleoside-diphosphate reductase alpha chain: FNFX1_1015; ribonucleoside-diphosphate reductase beta chain: FNFX1_1017.
Step 8: dUDP <=> dUTP. ATP + dUDP <=> ADP + dUTP (R02331, EC 2.7.4.6). Catalysed by nucleoside-diphosphate kinase: FNFX1_0277.

Reaction sequence 7
Step 1: Oxaloacetate <=> Phosphoenolpyruvate. ATP + Oxaloacetate <=> ADP + Phosphoenolpyruvate + CO2 (R00341, EC 4.1.1.49). Catalysed by phosphoenolpyruvate carboxykinase (ATP): FNFX1_0530.
Step 2: Phosphoenolpyruvate <=> 2-Phospho-D-glycerate. 2-Phospho-D-glycerate <=> Phosphoenolpyruvate + H2O (R00658, EC 4.2.1.11). Catalysed by enolase 1/2/3: FNFX1_0613.
Step 3: 2-Phospho-D-glycerate <=> 3-Phospho-D-glycerate (R01518, EC 5.4.2.12). Catalysed by 2,3-bisphosphoglycerate-independent phosphoglycerate mutase: FNFX1_0656.
Step 4: 3-Phospho-D-glycerate <=> 3-Phospho-D-glyceroyl phosphate. ATP + 3-Phospho-D-glycerate <=> ADP + 3-Phospho-D-glyceroyl phosphate (R01512, EC 2.7.2.3). Catalysed by phosphoglycerate kinase: FNFX1_1369.
Step 5: 3-Phospho-D-glyceroyl phosphate <=> D-Glyceraldehyde 3-phosphate. D-Glyceraldehyde 3-phosphate + Orthophosphate + NAD+ <=> 3-Phospho-D-glyceroyl phosphate + NADH + H+ (R01061, EC 1.2.1.12). Catalysed by glyceraldehyde 3-phosphate dehydrogenase (phosphorylating): FNFX1_1370.
Step 6: D-Glyceraldehyde 3-phosphate <=> Glycerone phosphate (R01015, EC 5.3.1.1). Catalysed by triosephosphate isomerase (TIM): FNFX1_1671.
Step 7: Glycerone phosphate + D-Glyceraldehyde 3-phosphate <=> D-Fructose 1,6-bisphosphate. D-Fructose 1,6-bisphosphate <=> Glycerone phosphate + D-Glyceraldehyde 3-phosphate (R01068, EC 4.1.2.13). Catalysed by fructose-bisphosphate aldolase, class II: FNFX1_1367.
Step 8: D-Fructose 1,6-bisphosphate <=> D-Fructose 6-phosphate. D-Fructose 1,6-bisphosphate + H2O <=> D-Fructose 6-phosphate + Orthophosphate (R00762, EC 3.1.3.11). Catalysed by fructose-1,6-bisphosphatase II: FNFX1_0304.

Reaction sequence 8
Step 1: Phosphoenolpyruvate + D-Erythrose 4-phosphate <=> 2-Dehydro-3-deoxy-D-arabino-heptonate 7-phosphate. Phosphoenolpyruvate + D-Erythrose 4-phosphate + H2O <=> 2-Dehydro-3-deoxy-D-arabino-heptonate 7-phosphate + Orthophosphate (R01826, EC 2.5.1.54). Catalysed by 3-deoxy-7-phosphoheptulonate synthase: FNFX1_0851.
Step 2: 2-Dehydro-3-deoxy-D-arabino-heptonate 7-phosphate <=> 3-Dehydroquinate. 2-Dehydro-3-deoxy-D-arabino-heptonate 7-phosphate <=> 3-Dehydroquinate + Orthophosphate (R03083, EC 4.2.3.4). Catalysed by 3-dehydroquinate synthase: FNFX1_1181.
Step 3: 3-Dehydroquinate <=> 3-Dehydroshikimate. 3-Dehydroquinate <=> 3-Dehydroshikimate + H2O (R03084, EC 4.2.1.10). Catalysed by 3-dehydroquinate dehydratase II: FNFX1_0552.
Step 4: 3-Dehydroshikimate <=> Shikimate. Shikimate + NADP+ <=> 3-Dehydroshikimate + NADPH + H+ (R02413, EC 1.1.1.25). Catalysed by shikimate dehydrogenase: FNFX1_0068.
Step 5: Shikimate <=> Shikimate 3-phosphate. ATP + Shikimate <=> ADP + Shikimate 3-phosphate (R02412, EC 2.7.1.71). Catalysed by shikimate kinase: FNFX1_1182.
Step 6: Shikimate 3-phosphate <=> 5-O-(1-Carboxyvinyl)-3-phosphoshikimate. Phosphoenolpyruvate + Shikimate 3-phosphate <=> Orthophosphate + 5-O-(1-Carboxyvinyl)-3-phosphoshikimate (R03460, EC 2.5.1.19). Catalysed by 3-phosphoshikimate 1-carboxyvinyltransferase: FNFX1_1137.
Step 7: 5-O-(1-Carboxyvinyl)-3-phosphoshikimate <=> Chorismate. 5-O-(1-Carboxyvinyl)-3-phosphoshikimate <=> Chorismate + Orthophosphate (R01714, EC 4.2.3.5). Catalysed by chorismate synthase: FNFX1_0395.

Reaction sequence 9
Step 1: D-Fructose 6-phosphate <=> D-Glucosamine 6-phosphate. L-Glutamine + D-Fructose 6-phosphate <=> L-Glutamate + D-Glucosamine 6-phosphate (R00768, EC 2.6.1.16). Catalysed by glutamine---fructose-6-phosphate transaminase (isomerizing): FNFX1_0468, FNFX1_1125.
Step 2: D-Glucosamine 6-phosphate <=> alpha-D-Glucosamine 1-phosphate. alpha-D-Glucosamine 1-phosphate <=> D-Glucosamine 6-phosphate (R02060, EC 5.4.2.10). Catalysed by phosphoglucosamine mutase: FNFX1_1672.
Step 3: alpha-D-Glucosamine 1-phosphate <=> N-Acetyl-alpha-D-glucosamine 1-phosphate. Acetyl-CoA + alpha-D-Glucosamine 1-phosphate <=> CoA + N-Acetyl-alpha-D-glucosamine 1-phosphate (R05332, EC 2.3.1.157). Catalysed by bifunctional UDP-N-acetylglucosamine pyrophosphorylase / glucosamine-1-phosphate N-acetyltransferase: FNFX1_0467.
Step 4: N-Acetyl-alpha-D-glucosamine 1-phosphate <=> UDP-N-acetyl-alpha-D-glucosamine. UTP + N-Acetyl-alpha-D-glucosamine 1-phosphate <=> Diphosphate + UDP-N-acetyl-alpha-D-glucosamine (R00416, EC 2.7.7.23). Catalysed by bifunctional UDP-N-acetylglucosamine pyrophosphorylase / glucosamine-1-phosphate N-acetyltransferase: FNFX1_0467.
Step 5: UDP-N-acetyl-alpha-D-glucosamine <=> UDP-N-acetyl-3-(1-carboxyvinyl)-D-glucosamine. Phosphoenolpyruvate + UDP-N-acetyl-alpha-D-glucosamine <=> UDP-N-acetyl-3-(1-carboxyvinyl)-D-glucosamine + Orthophosphate (R00660, EC 2.5.1.7). Catalysed by UDP-N-acetylglucosamine 1-carboxyvinyltransferase: FNFX1_0440.
Step 6: UDP-N-acetyl-3-(1-carboxyvinyl)-D-glucosamine <=> UDP-N-acetylmuramate. UDP-N-acetylmuramate + NAD+ <=> UDP-N-acetyl-3-(1-carboxyvinyl)-D-glucosamine + NADH + H+ (R03191, EC 1.3.1.98). Catalysed by UDP-N-acetylmuramate dehydrogenase: FNFX1_0441. Alternatively: UDP-N-acetylmuramate + NADP+ <=> UDP-N-acetyl-3-(1-carboxyvinyl)-D-glucosamine + NADPH + H+ (R03192, EC 1.3.1.98). Catalysed by UDP-N-acetylmuramate dehydrogenase: FNFX1_0441.

Reaction sequence 10
Step 1: Chorismate <=> Anthranilate. Chorismate + Ammonia <=> Anthranilate + Pyruvate + H2O (R00985, EC 4.1.3.27). Catalysed by anthranilate synthase component I: FNFX1_1817; anthranilate synthase component II: FNFX1_0832, FNFX1_1816. Alternatively: Chorismate + L-Glutamine <=> Anthranilate + Pyruvate + L-Glutamate (R00986, EC 4.1.3.27). Catalysed by anthranilate synthase component I: FNFX1_1817; anthranilate synthase component II: FNFX1_0832, FNFX1_1816.
Step 2: Anthranilate <=> N-(5-Phospho-D-ribosyl)anthranilate. N-(5-Phospho-D-ribosyl)anthranilate + Diphosphate <=> Anthranilate + 5-Phospho-alpha-D-ribose 1-diphosphate (R01073, EC 2.4.2.18). Catalysed by anthranilate phosphoribosyltransferase: FNFX1_1815.
Step 3: N-(5-Phospho-D-ribosyl)anthranilate <=> 1-(2-Carboxyphenylamino)-1-deoxy-D-ribulose 5-phosphate (R03509, EC 5.3.1.24). Catalysed by indole-3-glycerol phosphate synthase / phosphoribosylanthranilate isomerase: FNFX1_1808.
Step 4: 1-(2-Carboxyphenylamino)-1-deoxy-D-ribulose 5-phosphate <=> Indoleglycerol phosphate. 1-(2-Carboxyphenylamino)-1-deoxy-D-ribulose 5-phosphate <=> Indoleglycerol phosphate + CO2 + H2O (R03508, EC 4.1.1.48). Catalysed by indole-3-glycerol phosphate synthase / phosphoribosylanthranilate isomerase: FNFX1_1808.
Step 5: Indoleglycerol phosphate <=> L-Tryptophan. L-Serine + Indoleglycerol phosphate <=> L-Tryptophan + D-Glyceraldehyde 3-phosphate + H2O (R02722, EC 4.2.1.20). Catalysed by tryptophan synthase alpha chain: FNFX1_1776; tryptophan synthase beta chain: FNFX1_1775.

Reaction sequence 11
Step 1: L-Aspartate <=> 4-Phospho-L-aspartate. ATP + L-Aspartate <=> ADP + 4-Phospho-L-aspartate (R00480, EC 2.7.2.4). Catalysed by aspartate kinase: FNFX1_1766; bifunctional aspartokinase / homoserine dehydrogenase 1: FNFX1_0512.

The pathway described above: Metabolic pathways - Francisella cf. novicida Fx1
KEGG pathway fcf01100
Class: Pathway map
